Cardiolipin Biosynthesis CL(a-13:0/i-15:0/a-25:0/i-16:0) (SMP0046322, PW047228)

Organism: Homo sapiens
Category: Disease

Summary
Cardiolipin (CL) is an important component of the inner mitochondrial membrane where it constitutes about 20% of the total lipid composition. It is essential for the optimal function of numerous enzymes that are involved in mitochondrial energy metabolism. (Wikipedia) Cardiolipin biosynthesis occurs mainly in the mitochondria, but there also exists an alternative synthesis route for CDP-diacylglycerol that takes place in the endoplasmic reticulum. This second route may supplement this pathway. All membrane-localized enzymes are coloured dark green in the image. First, dihydroxyacetone phosphate (or glycerone phosphate) from glycolysis is used by the cytosolic enzyme glycerol-3-phosphate dehydrogenase [NAD(+)] to synthesize sn-glycerol 3-phosphate. Second, the mitochondrial outer membrane enzyme glycerol-3-phosphate acyltransferase esterifies an acyl-group to the sn-1 position of sn-glycerol 3-phosphate to form 1-acyl-sn-glycerol 3-phosphate (lysophosphatidic acid or LPA). Third, the enzyme 1-acyl-sn-glycerol-3-phosphate acyltransferase converts LPA into phosphatidic acid (PA or 1,2-diacyl-sn-glycerol 3-phosphate) by esterifying an acyl-group to the sn-2 position of the glycerol backbone. PA is then transferred to the inner mitochondrial membrane to continue cardiolipin synthesis. Fourth, magnesium-dependent phosphatidate cytidylyltransferase catalyzes the conversion of PA into CDP-diacylglycerol. Fifth, CDP-diacylglycerol--glycerol-3-phosphate 3-phosphatidyltransferase synthesizes phosphatidylglycerophosphate (PGP). Sixth, phosphatidylglycerophosphatase and protein-tyrosine phosphatase dephosphorylates PGP to form phosphatidylglycerol (PG). Last, cardiolipin synthase catalyzes the synthesis of cardiolipin by transferring a phosphatidyl group from a second CDP-diacylglycerol to PG. It requires a divalent metal cation cofactor. Newly synthesized cardiolipins undergo remodeling, a process carried out by the enzyme tafazzin. A mutated tafazzin gene disrupts this post-synthetic remodeling and causes Barth syndrome (BTHS), an X-linked human disease (PMID: 16973164). BTHS patients seem to lack acyl specificity and consequently, many potential cardiolipin species can exist (PMID: 16226238).

Steps
1. NADH + Dihydroxyacetone phosphate + Hydrogen Ion => NAD + Glycerol 3-phosphate; catalysed by Glycerol-3-phosphate dehydrogenase [NAD(+)], cytoplasmic (GPD1)
2. Anteisotridecanoyl-CoA + Glycerol 3-phosphate => Coenzyme A + LPA(a-13:0/0:0); catalysed by Glycerol-3-phosphate acyltransferase 1, mitochondrial (GPAM)
3. Isopentadecanoyl-CoA + LPA(a-13:0/0:0) => Coenzyme A + PA(a-13:0/i-15:0); catalysed by 1-acyl-sn-glycerol-3-phosphate acyltransferase epsilon (AGPAT5)
4. Cytidine triphosphate + PA(a-13:0/i-15:0) => CDP-DG(a-13:0/i-15:0) + Pyrophosphate; catalysed by Phosphatidate cytidylyltransferase 2 (CDS2); EC 2.7.7.41
5. CDP-DG(a-13:0/i-15:0) + Glycerol 3-phosphate => Cytidine monophosphate + PGP(a-13:0/i-15:0); catalysed by CDP-diacylglycerol--glycerol-3-phosphate 3-phosphatidyltransferase, mitochondrial (PGS1); EC 2.7.8.5
6. Water + PGP(a-13:0/i-15:0) => PG(a-13:0/i-15:0) + Phosphate; catalysed by Phosphatidylglycerophosphatase and protein-tyrosine phosphatase 1 (PTPMT1)
7. CDP-DG(a-25:0/i-16:0) + PG(a-13:0/i-15:0) => Cytidine monophosphate + CL(a-13:0/i-15:0/a-25:0/i-16:0); catalysed by Cardiolipin synthase (CRLS1)

Linked pathways
Glycolysis via Dihydroxyacetone phosphate

Proteins
Phosphatidate cytidylyltransferase 2 (CDS2, O95674); Cardiolipin synthase (CRLS1, Q9UJA2); CDP-diacylglycerol--glycerol-3-phosphate 3-phosphatidyltransferase, mitochondrial (PGS1, Q32NB8); Glycerol-3-phosphate acyltransferase 1, mitochondrial (GPAM, Q9HCL2); Glycerol-3-phosphate dehydrogenase [NAD(+)], cytoplasmic (GPD1, P21695); Phosphatidylglycerophosphatase and protein-tyrosine phosphatase 1 (PTPMT1, Q8WUK0); 1-acyl-sn-glycerol-3-phosphate acyltransferase epsilon (AGPAT5, Q9NUQ2)

Metabolites
Anteisotridecanoyl-CoA; CDP-DG(a-13:0/i-15:0); CDP-DG(a-25:0/i-16:0); CL(a-13:0/i-15:0/a-25:0/i-16:0); Coenzyme A; Cytidine monophosphate; Cytidine triphosphate; Dihydroxyacetone phosphate; Glycerol 3-phosphate; Hydrogen Ion; Isopentadecanoyl-CoA; LPA(a-13:0/0:0); NAD; NADH; PA(a-13:0/i-15:0); PG(a-13:0/i-15:0); PGP(a-13:0/i-15:0); Phosphate; Pyrophosphate; Water

References
PMID 16678169, PMID 21173190, PMID 22409430, PMID 18238778, PMID 16460752, PMID 24549054, PMID 7772607, PMID 14702039, PMID 17974005